# Metabolic pathways - Paenarthrobacter sp. YJN-D (part 5 of 7)
KEGG pathway payn01100
Organism: Paenarthrobacter sp. YJN-D (Prokaryotes > Bacteria > Actinomycetota > Paenarthrobacter)
Projected from a reference pathway through KEGG orthologs, so not all of it need apply to this organism.
Only part of this genome's gene assignments is listed here.

Further reactions
  UDP-2-acetamido-3-amino-2,3-dideoxy-alpha-D-glucuronate <=> UDP-2,3-diacetamido-2,3-dideoxy-alpha-D-glucuronate. Acetyl-CoA + UDP-2-acetamido-3-amino-2,3-dideoxy-alpha-D-glucuronate <=> CoA + UDP-2,3-diacetamido-2,3-dideoxy-alpha-D-glucuronate (R10100, EC 2.3.1.201). Catalysed by UDP-2-acetamido-3-amino-2,3-dideoxy-glucuronate N-acetyltransferase: HMI60_12915.
  1D-myo-Inositol 3-phosphate <=> myo-Inositol. 1D-myo-Inositol 3-phosphate + H2O <=> myo-Inositol + Orthophosphate (R01187, EC 3.1.3.25). Catalysed by myo-inositol-1(or 4)-monophosphatase: HMI60_09000, HMI60_10955.
  N4-Acetylaminobutanal <=> 4-Acetamidobutanoate. N4-Acetylaminobutanal + NAD+ + H2O <=> 4-Acetamidobutanoate + NADH + H+ (R05050, EC 1.2.1.3). Catalysed by aldehyde dehydrogenase (NAD+): HMI60_02545.
  2-Oxo-2,3-dihydrofuran-5-acetate <=> 3-Oxoadipate. 2-Oxo-2,3-dihydrofuran-5-acetate + H2O <=> 3-Oxoadipate (R02991, EC 3.1.1.24). Catalysed by 3-oxoadipate enol-lactonase: HMI60_19435.
  1-Acyl-sn-glycerol 3-phosphate <=> Phosphatidate. Phosphatidate + CoA <=> 1-Acyl-sn-glycerol 3-phosphate + Acyl-CoA (R02241, EC 2.3.1.51). Catalysed by 1-acyl-sn-glycerol-3-phosphate acyltransferase: HMI60_00995, HMI60_01115, HMI60_02825, HMI60_04850.
  2,5-Dioxopentanoate <=> 2-Oxoglutarate. 2,5-Dioxopentanoate + NADP+ + H2O <=> 2-Oxoglutarate + NADPH + H+ (R00264, EC 1.2.1.3). Catalysed by aldehyde dehydrogenase (NAD+): HMI60_02545.
  (S)-1-Pyrroline-5-carboxylate <=> L-Proline. L-Proline + NAD+ <=> (S)-1-Pyrroline-5-carboxylate + NADH + H+ (R01248, EC 1.5.1.2). Catalysed by pyrroline-5-carboxylate reductase: HMI60_16000.
  Phosphatidate <=> CDP-diacylglycerol. CTP + Phosphatidate <=> Diphosphate + CDP-diacylglycerol (R01799, EC 2.7.7.41). Catalysed by phosphatidate cytidylyltransferase: HMI60_11310.
  L-Ornithine <=> D-Ornithine (R00672, EC 5.1.1.10). Catalysed by amino-acid racemase: alr.
  Dihydrolipoylprotein <=> Enzyme N6-(dihydrolipoyl)lysine. Dihydrolipoylprotein + Lipoyl-carrier protein E2 <=> Glycine cleavage system H + Enzyme N6-(dihydrolipoyl)lysine (R12432, EC 2.3.1.204). Catalysed by lipoyl-[GcvH]:protein N-lipoyltransferase: HMI60_04060.
  L-Arogenate <=> L-Phenylalanine. L-Arogenate <=> L-Phenylalanine + H2O + CO2 (R00691, EC 4.2.1.51). Catalysed by prephenate dehydratase: pheA, HMI60_17540.
  D-Arginine <=> 5-Guanidino-2-oxopentanoate. D-Arginine + Acceptor + H2O <=> 5-Guanidino-2-oxopentanoate + Ammonia + Reduced acceptor (R11018, EC 1.4.99.6). Catalysed by D-arginine dehydrogenase: HMI60_11070.
  UDP-N-acetyl-alpha-D-glucosamine <=> UDP-N-acetyl-D-mannosamine (R00420, EC 5.1.3.14). Catalysed by UDP-N-acetylglucosamine 2-epimerase (non-hydrolysing): wecB (HMI60_15270).
  UDP-alpha-D-galactose <=> UDP-alpha-D-galactofuranose (R00505, EC 5.4.99.9). Catalysed by UDP-galactopyranose mutase: glf (HMI60_12900).
  Hexadecanoic acid <=> Palmitoyl-CoA. ATP + Hexadecanoic acid + CoA <=> AMP + Palmitoyl-CoA + Diphosphate (R01280, EC 6.2.1.3). Catalysed by long-chain-fatty-acid---CoA ligase: HMI60_01090, HMI60_10480.
  D-Ribose 5-phosphate <=> 5-Phospho-alpha-D-ribose 1-diphosphate. ATP + D-Ribose 5-phosphate <=> AMP + 5-Phospho-alpha-D-ribose 1-diphosphate (R01049, EC 2.7.6.1). Catalysed by ribose-phosphate pyrophosphokinase: HMI60_10560.
  D-Ribose 5-phosphate + D-Glyceraldehyde 3-phosphate + L-Glutamine <=> Pyridoxal phosphate. D-Ribose 5-phosphate + D-Glyceraldehyde 3-phosphate + L-Glutamine <=> Pyridoxal phosphate + L-Glutamate + 3 H2O + Orthophosphate (R10089, EC 4.3.3.6). Catalysed by pyridoxal 5'-phosphate synthase pdxS subunit: pdxS (HMI60_03990), pdxS (HMI60_06375); pyridoxal 5'-phosphate synthase pdxT subunit: pdxT (HMI60_03965).
  2-Oxoadipate <=> Glutaryl-CoA. 2-Oxoadipate + CoA + NAD+ <=> Glutaryl-CoA + CO2 + NADH + H+ (R01933, EC 1.2.1.-). Catalysed by dihydrolipoyl dehydrogenase: lpdA.
  3-Dehydroshikimate <=> 3,4-Dihydroxybenzoate. 3-Dehydroshikimate <=> 3,4-Dihydroxybenzoate + H2O (R01627, EC 4.2.1.118). Catalysed by 3-dehydroshikimate dehydratase: HMI60_19455.
  Cadaverine <=> N-Hydroxycadaverine. Cadaverine + FADH2 + Oxygen <=> N-Hydroxycadaverine + FAD + H2O (R13598, EC 1.14.13.-). Catalysed by putrescine/cadaverine/1,3-diaminopropane N-hydroxylase: HMI60_05485.
  Malonyl-[acyl-carrier protein] + Hexadecanoyl-[acp] <=> 3-Oxostearoyl-[acp]. Hexadecanoyl-[acp] + Malonyl-[acyl-carrier protein] <=> 3-Oxostearoyl-[acp] + Acyl-carrier protein + CO2 (R07762, EC 2.3.1.179). Catalysed by 3-oxoacyl-[acyl-carrier-protein] synthase II: HMI60_04620.
  3-Oxostearoyl-[acp] <=> (3R)-3-Hydroxyoctadecanoyl-[acyl-carrier protein]. 3-Oxostearoyl-[acp] + NADPH + H+ <=> (3R)-3-Hydroxyoctadecanoyl-[acyl-carrier protein] + NADP+ (R07763, EC 1.1.1.100). Catalysed by 3-oxoacyl-[acyl-carrier protein] reductase: HMI60_01845, HMI60_03035, HMI60_03155, HMI60_09330, HMI60_10690.
  Octanoic acid <=> [Lipoyl-carrier protein E2]-N6-octanoyl-L-lysine. ATP + Octanoic acid + Lipoyl-carrier protein E2 <=> [Lipoyl-carrier protein E2]-N6-octanoyl-L-lysine + AMP + Diphosphate (R12429, EC 6.3.1.20). Catalysed by lipoate---protein ligase: HMI60_03085.
  Retinol <=> Retinal. Retinol + NAD+ <=> Retinal + NADH + H+ (R02124, EC 1.1.1.1). Catalysed by alcohol dehydrogenase, propanol-preferring: adhP (HMI60_14885).
  CoA <=> Acyl-carrier protein. CoA + Apo-[acyl-carrier protein] <=> Adenosine 3',5'-bisphosphate + Acyl-carrier protein (R01625, EC 2.7.8.7). Catalysed by holo-[acyl-carrier protein] synthase: HMI60_14035.
  Acetoacetyl-CoA <=> Acetoacetate. Succinyl-CoA + Acetoacetate <=> Succinate + Acetoacetyl-CoA (R00410, EC 2.8.3.5). Catalysed by 3-oxoacid CoA-transferase subunit A: HMI60_06290, HMI60_11425; 3-oxoacid CoA-transferase subunit B: HMI60_06285, HMI60_11430.
  Acetoacetyl-CoA <=> (S)-3-Hydroxybutanoyl-CoA. (S)-3-Hydroxybutanoyl-CoA + NADP+ <=> Acetoacetyl-CoA + NADPH + H+ (R01976, EC 1.1.1.157). Catalysed by 3-hydroxybutyryl-CoA dehydrogenase: HMI60_09445, HMI60_15685.
  3-Oxopropanoate <=> beta-Alanine. beta-Alanine + 2-Oxoglutarate <=> 3-Oxopropanoate + L-Glutamate (R00908, EC 2.6.1.19, 2.6.1.55). Catalysed by 4-aminobutyrate aminotransferase: HMI60_02065; 4-aminobutyrate aminotransferase / (S)-3-amino-2-methylpropionate transaminase / 5-aminovalerate transaminase: gabT; taurine---2-oxoglutarate transaminase: HMI60_20930.
  Propanoyl-CoA <=> 2-Methylacetoacetyl-CoA. Propanoyl-CoA + Acetyl-CoA <=> CoA + 2-Methylacetoacetyl-CoA (R00927, EC 2.3.1.16). Catalysed by acetyl-CoA acyltransferase: HMI60_01595.
  Propanoyl-CoA <=> Enzyme N6-(S-propyldihydrolipoyl)lysine. Propanoyl-CoA + Enzyme N6-(dihydrolipoyl)lysine <=> CoA + Enzyme N6-(S-propyldihydrolipoyl)lysine (R10998, EC 2.3.1.168). Catalysed by 2-oxoisovalerate dehydrogenase E2 component (dihydrolipoyl transacylase): HMI60_11390, HMI60_15245, HMI60_18850.
  2,5-Dichloro-4-oxohex-2-enedioate <=> 2,5-Dichloro-carboxymethylenebut-2-en-4-olide. 2,5-Dichloro-carboxymethylenebut-2-en-4-olide + H2O <=> 2,5-Dichloro-4-oxohex-2-enedioate (R06835, EC 3.1.1.45). Catalysed by carboxymethylenebutenolidase: HMI60_15705.
  Fumarate <=> L-Aspartate. L-Aspartate <=> Fumarate + Ammonia (R00490, EC 4.3.1.1). Catalysed by aspartate ammonia-lyase: HMI60_02370, aspA (HMI60_18375).
  L-Glutamate <=> L-Glutamine. L-Glutamine + H2O <=> L-Glutamate + Ammonia (R00256, EC 3.5.1.2, 6.3.5.5). Catalysed by glutaminase: HMI60_15000; carbamoyl-phosphate synthase large subunit: carB; carbamoyl-phosphate synthase small subunit: carA; phosphoribosylformylglycinamidine synthase subunit PurQ / glutaminase: purQ.
  L-Glutamate <=> D-Glutamate (R00260, EC 5.1.1.3). Catalysed by glutamate racemase: HMI60_12370.
  2-Oxoglutarate <=> L-Glutamate. 2 L-Glutamate + NADP+ <=> L-Glutamine + 2-Oxoglutarate + NADPH + H+ (R00114, EC 1.4.1.13). Catalysed by glutamate synthase (NADPH) large chain: gltB; glutamate synthase (NADPH) small chain: HMI60_01820.
  L-Glutamate <=> (S)-1-Pyrroline-5-carboxylate. (S)-1-Pyrroline-5-carboxylate + NAD+ + 2 H2O <=> L-Glutamate + NADH + H+ (R00707, EC 1.2.1.88). Catalysed by RHH-type transcriptional regulator, proline utilization regulon repressor / proline dehydrogenase / delta 1-pyrroline-5-carboxylate dehydrogenase: HMI60_07140.
  2-Oxoglutarate <=> L-Glutamate. L-Glutamate + NAD+ + H2O <=> 2-Oxoglutarate + Ammonia + NADH + H+ (R00243, EC 1.4.1.2). Catalysed by glutamate dehydrogenase: HMI60_12940.
  Glyoxylate <=> 2-Hydroxy-3-oxopropanoate. 2 Glyoxylate <=> 2-Hydroxy-3-oxopropanoate + CO2 (R00013, EC 4.1.1.47). Catalysed by tartronate-semialdehyde synthase: gcl (HMI60_16885).
  (4R)-4-Hydroxy-2-oxoglutarate <=> L-erythro-4-Hydroxyglutamate. L-erythro-4-Hydroxyglutamate + 2-Oxoglutarate <=> (4R)-4-Hydroxy-2-oxoglutarate + L-Glutamate (R05052, EC 2.6.1.1). Catalysed by aspartate aminotransferase: HMI60_11595, HMI60_14405, HMI60_18945.
  L-erythro-4-Hydroxyglutamate <=> L-1-Pyrroline-3-hydroxy-5-carboxylate. L-1-Pyrroline-3-hydroxy-5-carboxylate + NAD+ + 2 H2O <=> L-erythro-4-Hydroxyglutamate + NADH + H+ (R04444, EC 1.2.1.88). Catalysed by RHH-type transcriptional regulator, proline utilization regulon repressor / proline dehydrogenase / delta 1-pyrroline-5-carboxylate dehydrogenase: HMI60_07140.
  L-erythro-4-Hydroxyglutamate <=> L-1-Pyrroline-3-hydroxy-5-carboxylate. L-1-Pyrroline-3-hydroxy-5-carboxylate + NADP+ + 2 H2O <=> L-erythro-4-Hydroxyglutamate + NADPH + H+ (R04445, EC 1.2.1.88). Catalysed by RHH-type transcriptional regulator, proline utilization regulon repressor / proline dehydrogenase / delta 1-pyrroline-5-carboxylate dehydrogenase: HMI60_07140.
  L-erythro-4-Hydroxyglutamate <=> L-4-Hydroxyglutamate semialdehyde. L-erythro-4-Hydroxyglutamate + NADH + H+ <=> L-4-Hydroxyglutamate semialdehyde + NAD+ + H2O (R05051, EC 1.2.1.88). Catalysed by RHH-type transcriptional regulator, proline utilization regulon repressor / proline dehydrogenase / delta 1-pyrroline-5-carboxylate dehydrogenase: HMI60_07140.
  Glyoxylate <=> Glycolate. Glycolate + Acceptor <=> Glyoxylate + Reduced acceptor (R00476, EC 1.1.99.14). Catalysed by glycolate dehydrogenase FAD-linked subunit: HMI60_08315.
  L-Serine + Glyoxylate <=> Glycine + Hydroxypyruvate. L-Serine + Pyruvate <=> Hydroxypyruvate + L-Alanine (R00585, EC 2.6.1.51). Catalysed by alanine-glyoxylate transaminase / serine-glyoxylate transaminase / serine-pyruvate transaminase: HMI60_16930.
  Pyridoxine <=> Pyridoxine phosphate. ATP + Pyridoxine <=> ADP + Pyridoxine phosphate (R01909, EC 2.7.1.35). Catalysed by pyridoxine kinase: HMI60_07475.
  Hydroxypyruvate <=> 2-Hydroxy-3-oxopropanoate (R01394, EC 5.3.1.22). Catalysed by hydroxypyruvate isomerase: HMI60_05840, HMI60_16875.
  Glycine <=> L-2-Amino-3-oxobutanoic acid. Acetyl-CoA + Glycine <=> CoA + L-2-Amino-3-oxobutanoic acid (R00371, EC 2.3.1.29). Catalysed by glycine C-acetyltransferase: HMI60_11065.
  Glycine <=> L-Threonine. L-Threonine <=> Glycine + Acetaldehyde (R00751, EC 4.1.2.48). Catalysed by threonine aldolase: HMI60_01610.
  L-Threonine <=> L-2-Amino-3-oxobutanoic acid. L-Threonine + NAD+ <=> L-2-Amino-3-oxobutanoic acid + NADH + H+ (R01465, EC 1.1.1.103). Catalysed by threonine 3-dehydrogenase: tdh (HMI60_11060).
  Pyruvate <=> (S)-Lactate. (S)-Lactate + 2 Ferricytochrome c <=> Pyruvate + 2 Ferrocytochrome c + 2 H+ (R00196, EC 1.1.2.3). Catalysed by L-lactate dehydrogenase (cytochrome): HMI60_15965.
  Acetate <=> Acetyl adenylate. ATP + Acetate <=> Diphosphate + Acetyl adenylate (R00316, EC 6.2.1.1). Catalysed by acetyl-CoA synthetase: HMI60_06470, acs.
  Acetyl adenylate <=> Acetyl-CoA. Acetyl adenylate + CoA <=> AMP + Acetyl-CoA (R00236, EC 6.2.1.1). Catalysed by acetyl-CoA synthetase: HMI60_06470, acs.
  Acetaldehyde <=> Acetate. Acetaldehyde + NAD+ + H2O <=> Acetate + NADH + H+ (R00710, EC 1.2.1.3). Catalysed by aldehyde dehydrogenase (NAD+): HMI60_02545.
  Acetaldehyde <=> Acetate. Acetaldehyde + NADP+ + H2O <=> Acetate + NADPH + H+ (R00711, EC 1.2.1.-). Catalysed by aldehyde dehydrogenase: HMI60_14890.
  Acetyl phosphate <=> Acetate. Acetyl phosphate + H2O <=> Acetate + Orthophosphate (R00317, EC 3.6.1.7). Catalysed by acylphosphatase: HMI60_09510.
  Pyruvate <=> Acetyl-CoA. Pyruvate + CoA + NAD+ <=> Acetyl-CoA + CO2 + NADH + H+ (R00209, EC 1.2.1.104). Catalysed by pyruvate dehydrogenase E1 component: aceE (HMI60_04595), aceE (HMI60_16285); dihydrolipoyl dehydrogenase: lpdA; pyruvate dehydrogenase E2 component (dihydrolipoyllysine-residue acetyltransferase): sucB (HMI60_01390).
  L-Cysteate <=> 3-Sulfopyruvate. L-Cysteate + 2-Oxoglutarate <=> 3-Sulfopyruvate + L-Glutamate (R02433, EC 2.6.1.1). Catalysed by aspartate aminotransferase: HMI60_11595, HMI60_14405, HMI60_18945.
  D-Alanine <=> D-Alanyl-D-alanine. ATP + 2 D-Alanine <=> ADP + Orthophosphate + D-Alanyl-D-alanine (R01150, EC 6.3.2.4). Catalysed by D-alanine-D-alanine ligase: HMI60_04840.
  Pyruvate <=> Mercaptopyruvate. Mercaptopyruvate + Thioredoxin <=> Hydrogen sulfide + Pyruvate + Thioredoxin disulfide (R03105, EC 2.8.1.2). Catalysed by thiosulfate/3-mercaptopyruvate sulfurtransferase: HMI60_01650, HMI60_07845, HMI60_12650.
  L-Cysteine <=> D-Cysteine (R00903, EC 5.1.1.10). Catalysed by amino-acid racemase: alr.
  Pyruvate <=> Acetate. Pyruvate + Ubiquinone + H2O <=> Acetate + Ubiquinol + CO2 (R03145, EC 1.2.5.1). Catalysed by pyruvate dehydrogenase (quinone): HMI60_02480.
  3-Sulfinylpyruvate <=> 3-Sulfino-L-alanine. 3-Sulfino-L-alanine + 2-Oxoglutarate <=> 3-Sulfinylpyruvate + L-Glutamate (R02619, EC 2.6.1.1). Catalysed by aspartate aminotransferase: HMI60_11595, HMI60_14405, HMI60_18945.
  L-Cysteine + [Enzyme]-cysteine <=> [Enzyme]-S-sulfanylcysteine. [Enzyme]-cysteine + L-Cysteine <=> [Enzyme]-S-sulfanylcysteine + L-Alanine (R07460, EC 2.8.1.7). Catalysed by cysteine desulfurase: HMI60_12165, HMI60_13135.
  3-Sulfino-L-alanine <=> Hypotaurine. 3-Sulfino-L-alanine <=> Hypotaurine + CO2 (R02466, EC 4.1.1.15). Catalysed by glutamate decarboxylase: HMI60_19130.
  Taurine <=> L-Cysteate. L-Cysteate <=> Taurine + CO2 (R01682, EC 4.1.1.15). Catalysed by glutamate decarboxylase: HMI60_19130.
  Taurine <=> Sulfoacetaldehyde. Taurine + 2-Oxoglutarate <=> Sulfoacetaldehyde + L-Glutamate (R01684, EC 2.6.1.55). Catalysed by taurine---2-oxoglutarate transaminase: HMI60_20930.
  Mercaptopyruvate <=> L-Cysteine. L-Cysteine + 2-Oxoglutarate <=> Mercaptopyruvate + Glutamate (R00896, EC 2.6.1.1). Catalysed by aspartate aminotransferase: HMI60_11595, HMI60_14405, HMI60_18945.
  Phosphoenolpyruvate <=> Pyruvate. Nucleoside triphosphate + Pyruvate <=> NDP + Phosphoenolpyruvate (R02320, EC 2.7.1.40). Catalysed by pyruvate kinase: pyk.
  Oxaloacetate <=> L-Aspartate. L-Aspartate + H2O + Oxygen <=> Oxaloacetate + Ammonia + Hydrogen peroxide (R00357, EC 1.4.3.16). Catalysed by L-aspartate oxidase: HMI60_12175.
  2-Oxoglutarate <=> Succinyl-CoA. 2-Oxoglutarate + CoA + NAD+ <=> Succinyl-CoA + CO2 + NADH + H+ (R08549, EC 1.2.1.105). Catalysed by dihydrolipoyl dehydrogenase: lpdA; multifunctional 2-oxoglutarate metabolism enzyme: HMI60_12695.
  D-Glutamate <=> D-Glutamine. D-Glutamine + H2O <=> D-Glutamate + Ammonia (R01579, EC 3.5.1.2). Catalysed by glutaminase: HMI60_15000; phosphoribosylformylglycinamidine synthase subunit PurQ / glutaminase: purQ.
  L-Glutamine <=> D-Glutamine (R00579, EC 5.1.1.10). Catalysed by amino-acid racemase: alr.
  Succinate semialdehyde <=> 2,4-Dihydroxyhept-2-enedioate. Succinate semialdehyde + Pyruvate <=> 2,4-Dihydroxyhept-2-enedioate (R01647, EC 4.1.2.52). Catalysed by 4-hydroxy-2-oxoheptanedioate aldolase: HMI60_18965.
  2-Hydroxy-6-oxoocta-2,4,7-trienoate <=> 3-Vinylcatechol. 3-Vinylcatechol + Oxygen <=> 2-Hydroxy-6-oxoocta-2,4,7-trienoate (R05404, EC 1.13.11.2). Catalysed by catechol 2,3-dioxygenase: HMI60_04700.
  2-Methylpropanoyl-CoA <=> 2-Methylprop-2-enoyl-CoA. 2-Methylpropanoyl-CoA + Acceptor <=> 2-Methylprop-2-enoyl-CoA + Reduced acceptor (R02661, EC 1.3.8.5). Catalysed by short-chain 2-methylacyl-CoA dehydrogenase: HMI60_11420.
  2-Methylprop-2-enoyl-CoA <=> (S)-3-Hydroxyisobutyryl-CoA. 2-Methylprop-2-enoyl-CoA + H2O <=> (S)-3-Hydroxyisobutyryl-CoA (R04224, EC 4.2.1.17). Catalysed by enoyl-CoA hydratase: HMI60_06450.
  (S)-3-Hydroxyisobutyrate <=> (S)-Methylmalonate semialdehyde. (S)-3-Hydroxyisobutyrate + NAD+ <=> (S)-Methylmalonate semialdehyde + NADH + H+ (R05066, EC 1.1.1.31). Catalysed by 3-hydroxyisobutyrate dehydrogenase: HMI60_02550, HMI60_05415, mmsB (HMI60_06445).
  (S)-Methylmalonate semialdehyde <=> Propanoyl-CoA. (S)-Methylmalonate semialdehyde + CoA + NAD+ <=> Propanoyl-CoA + CO2 + NADH + H+ (R00935, EC 1.2.1.27). Catalysed by malonate-semialdehyde dehydrogenase (acetylating) / methylmalonate-semialdehyde dehydrogenase: HMI60_06435, HMI60_09100.
  (S)-Methylmalonate semialdehyde <=> Methylmalonate. (S)-Methylmalonate semialdehyde + NAD+ + H2O <=> Methylmalonate + NADH + H+ (R03869, EC 1.2.1.3). Catalysed by aldehyde dehydrogenase (NAD+): HMI60_02545.
  (S)-Methylmalonate semialdehyde <=> L-3-Aminoisobutanoate. L-3-Aminoisobutanoate + 2-Oxoglutarate <=> (S)-Methylmalonate semialdehyde + L-Glutamate (R04188, EC 2.6.1.22). Catalysed by 4-aminobutyrate aminotransferase / (S)-3-amino-2-methylpropionate transaminase / 5-aminovalerate transaminase: gabT.
  2-Methylpropanoyl-CoA <=> [Dihydrolipoyllysine-residue (2-methylpropanoyl)transferase] S-(2-methylpropanoyl)dihydrolipoyllysine. 2-Methylpropanoyl-CoA + Enzyme N6-(dihydrolipoyl)lysine <=> CoA + [Dihydrolipoyllysine-residue (2-methylpropanoyl)transferase] S-(2-methylpropanoyl)dihydrolipoyllysine (R02662, EC 2.3.1.168). Catalysed by 2-oxoisovalerate dehydrogenase E2 component (dihydrolipoyl transacylase): HMI60_11390, HMI60_15245, HMI60_18850.
  2-Phenylacetamide <=> Phenylacetic acid. 2-Phenylacetamide + H2O <=> Phenylacetic acid + Ammonia (R02540, EC 3.5.1.4). Catalysed by amidase: HMI60_00615, HMI60_08080, HMI60_20915.
  Maleylpyruvate <=> 3-Fumarylpyruvate (R03868, EC 5.2.1.4). Catalysed by maleylpyruvate isomerase: HMI60_11975.
  3-Fumarylpyruvate <=> Fumarate + Pyruvate. 3-Fumarylpyruvate + H2O <=> Fumarate + Pyruvate (R01085, EC 3.7.1.5). Catalysed by acylpyruvate hydrolase: HMI60_19395.
  4-Hydroxyphenylacetate <=> 3,4-Dihydroxyphenylacetate. 4-Hydroxyphenylacetate + Oxygen + NADH + H+ <=> 3,4-Dihydroxyphenylacetate + NAD+ + H2O (R02698, EC 1.14.14.9). Catalysed by 4-hydroxyphenylacetate 3-monooxygenase: HMI60_06910.
  Mandelonitrile <=> Prunasin. Prunasin + H2O <=> Mandelonitrile + D-Glucose (R02558, EC 3.2.1.21). Catalysed by beta-glucosidase: HMI60_07060, HMI60_19515; beta-glucosidase: HMI60_14310.
  Prunasin <=> Amygdalin. Prunasin + D-Glucose <=> Amygdalin + H2O (R02985, EC 3.2.1.21). Catalysed by beta-glucosidase: HMI60_07060, HMI60_19515; beta-glucosidase: HMI60_14310.
  Quercetin <=> Isoquercitrin. Isoquercitrin + H2O <=> Quercetin + beta-D-Glucose (R13065, EC 3.2.1.21). Catalysed by beta-glucosidase: HMI60_07060, HMI60_19515; beta-glucosidase: HMI60_14310.
  Itaconate <=> Itaconyl-CoA. ATP + Itaconate + CoA <=> ADP + Orthophosphate + Itaconyl-CoA (R02404, EC 6.2.1.5). Catalysed by succinyl-CoA synthetase alpha subunit: sucD; succinyl-CoA synthetase beta subunit: sucC.
  2-Deoxy-5-keto-D-gluconic acid 6-phosphate <=> 2-Deoxy-5-keto-D-gluconic acid. 2-Deoxy-5-keto-D-gluconic acid + ATP <=> 2-Deoxy-5-keto-D-gluconic acid 6-phosphate + ADP (R05661, EC 2.7.1.92). Catalysed by 5-dehydro-2-deoxygluconokinase: iolC (HMI60_09085).
  D-Fructose 6-phosphate <=> D-Fructose 1,6-bisphosphate. Diphosphate + D-Fructose 6-phosphate <=> Orthophosphate + D-Fructose 1,6-bisphosphate (R00764, EC 2.7.1.90). Catalysed by ATP-dependent phosphofructokinase / diphosphate-dependent phosphofructokinase: HMI60_14435.
  D-Ribulose 5-phosphate <=> D-Ribulose. ATP + D-Ribulose <=> ADP + D-Ribulose 5-phosphate (R01526, EC 2.7.1.16). Catalysed by L-ribulokinase: araB (HMI60_17935).
  GTP <=> Guanosine 3'-diphosphate 5'-triphosphate. ATP + GTP <=> AMP + Guanosine 3'-diphosphate 5'-triphosphate (R00429, EC 2.7.6.5). Catalysed by GTP diphosphokinase / guanosine-3',5'-bis(diphosphate) 3'-diphosphatase: HMI60_03925; GTP pyrophosphokinase: HMI60_00380.
  Guanosine 3'-diphosphate 5'-triphosphate <=> Guanosine 3',5'-bis(diphosphate). Guanosine 3'-diphosphate 5'-triphosphate + H2O <=> Guanosine 3',5'-bis(diphosphate) + Orthophosphate (R03409, EC 3.6.1.11, 3.6.1.40). Catalysed by exopolyphosphatase / guanosine-5'-triphosphate,3'-diphosphate pyrophosphatase: HMI60_10170, HMI60_16010.
  Guanosine 3',5'-bis(diphosphate) <=> GDP. Guanosine 3',5'-bis(diphosphate) + H2O <=> GDP + Diphosphate (R00336, EC 3.1.7.2). Catalysed by GTP diphosphokinase / guanosine-3',5'-bis(diphosphate) 3'-diphosphatase: HMI60_03925.
  GDP <=> GTP. GTP + Pyruvate <=> GDP + Phosphoenolpyruvate (R00430, EC 2.7.1.40). Catalysed by pyruvate kinase: pyk.
  GTP <=> 3',5'-Cyclic GMP. GTP <=> 3',5'-Cyclic GMP + Diphosphate (R00434, EC 4.6.1.1). Catalysed by adenylate cyclase: HMI60_10890.
  Guanine <=> GMP. GMP + Diphosphate <=> Guanine + 5-Phospho-alpha-D-ribose 1-diphosphate (R01229, EC 2.4.2.8). Catalysed by hypoxanthine phosphoribosyltransferase: hpt (HMI60_00795).
  Xanthine <=> Xanthosine 5'-phosphate. Xanthosine 5'-phosphate + Diphosphate <=> Xanthine + 5-Phospho-alpha-D-ribose 1-diphosphate (R02142, EC 2.4.2.8). Catalysed by hypoxanthine phosphoribosyltransferase: hpt.
  Xanthosine 5'-phosphate <=> Xanthosine. Xanthosine 5'-phosphate + H2O <=> Xanthosine + Orthophosphate (R02719, EC 3.1.3.5). Catalysed by 5'-nucleotidase: HMI60_07975; 5'-nucleotidase: HMI60_06615.
  Xanthosine <=> Xanthine. Xanthosine + Orthophosphate <=> Xanthine + alpha-D-Ribose 1-phosphate (R02297, EC 2.4.2.1). Catalysed by purine-nucleoside phosphorylase: HMI60_10795.
  dGTP <=> dGMP. dGTP + H2O <=> dGMP + Diphosphate (R01855, EC 3.6.1.-). Catalysed by XTP/dITP diphosphohydrolase: rdgB (HMI60_12355).
  dGTP <=> Deoxyguanosine. dGTP + H2O <=> Deoxyguanosine + Triphosphate (R01856, EC 3.1.5.1). Catalysed by dGTPase: HMI60_11210.
  Deoxyguanosine <=> dGMP. dGMP + H2O <=> Deoxyguanosine + Orthophosphate (R01968, EC 3.1.3.5). Catalysed by 5'-nucleotidase: HMI60_07975; 5'-nucleotidase: HMI60_06615.
  Deoxyguanosine <=> Guanine. Deoxyguanosine + Orthophosphate <=> Guanine + 2-Deoxy-D-ribose 1-phosphate (R01969, EC 2.4.2.1). Catalysed by purine-nucleoside phosphorylase: HMI60_10795.
  Dihydrofolate <=> Folate. Dihydrofolate + NAD+ <=> Folate + NADH + H+ (R02235, EC 1.5.1.3). Catalysed by dihydrofolate reductase: HMI60_14515.
  Folate <=> Tetrahydrofolate. Tetrahydrofolate + 2 NAD+ <=> Folate + 2 NADH + 2 H+ (R00937, EC 1.5.1.3). Catalysed by dihydrofolate reductase: HMI60_14515.
  Tetrahydrofolate <=> 10-Formyltetrahydrofolate. 10-Formyltetrahydrofolate + H2O <=> Formate + Tetrahydrofolate (R00944, EC 3.5.1.10). Catalysed by formyltetrahydrofolate deformylase: purU (HMI60_06365), purU (HMI60_09975), purU (HMI60_18570).
  Folinic acid <=> 5,10-Methenyltetrahydrofolate. ATP + Folinic acid + H+ <=> ADP + Orthophosphate + 5,10-Methenyltetrahydrofolate (R02301, EC 6.3.3.2). Catalysed by 5-formyltetrahydrofolate cyclo-ligase: HMI60_13830.
  Tetrahydrofolate <=> 10-Formyltetrahydrofolate. L-Methionyl-tRNA + 10-Formyltetrahydrofolate <=> Tetrahydrofolate + N-Formylmethionyl-tRNA (R03940, EC 2.1.2.9). Catalysed by methionyl-tRNA formyltransferase: HMI60_01710.
  Tetrahydrofolate <=> 5,10-Methenyltetrahydrofolate. 5'-Phosphoribosylglycinamide + 5,10-Methenyltetrahydrofolate + H2O <=> 5'-Phosphoribosyl-N-formylglycinamide + Tetrahydrofolate (R04326, EC 2.1.2.2). Catalysed by phosphoribosylglycinamide formyltransferase 1: HMI60_09825.
  Folate <=> Tetrahydrofolate. Tetrahydrofolate + 2 NADP+ <=> Folate + 2 NADPH + 2 H+ (R00940, EC 1.5.1.3). Catalysed by dihydrofolate reductase: HMI60_14515.
  Dihydrofolate <=> Folate. Dihydrofolate + NADP+ <=> Folate + NADPH + H+ (R02236, EC 1.5.1.3). Catalysed by dihydrofolate reductase: HMI60_14515.
  L-Methionine <=> Methanethiol. O-Acetyl-L-homoserine + Methanethiol <=> L-Methionine + Acetate (R00651, EC 2.5.1.49). Catalysed by O-acetylhomoserine (thiol)-lyase: HMI60_11125.
  Thiosulfate <=> Sulfite. Thiosulfate + Cyanide ion <=> Sulfite + Thiocyanate (R01931, EC 2.8.1.1). Catalysed by thiosulfate/3-mercaptopyruvate sulfurtransferase: HMI60_01650, HMI60_07845, HMI60_12650.
  Adenylyl sulfate <=> P1,P4-Bis(5'-adenosyl)tetraphosphate. Adenylyl sulfate + ATP <=> Sulfate + P1,P4-Bis(5'-adenosyl)tetraphosphate (R01618, EC 2.7.7.53). Catalysed by ATP adenylyltransferase: HMI60_04000.
  Adenosine <=> Adenine. Adenosine + Orthophosphate <=> Adenine + alpha-D-Ribose 1-phosphate (R01561, EC 2.4.2.1). Catalysed by purine-nucleoside phosphorylase: HMI60_10795; purine-nucleoside/S-methyl-5'-thioadenosine phosphorylase / adenosine deaminase: HMI60_01225.
  P1,P4-Bis(5'-adenosyl)tetraphosphate <=> ADP. ADP + ATP <=> Orthophosphate + P1,P4-Bis(5'-adenosyl)tetraphosphate (R00126, EC 2.7.7.53). Catalysed by ATP adenylyltransferase: HMI60_04000.
  ATP <=> 3',5'-Cyclic AMP. ATP <=> 3',5'-Cyclic AMP + Diphosphate (R00089, EC 4.6.1.1). Catalysed by adenylate cyclase: HMI60_10890.
  3',5'-Cyclic AMP <=> AMP. 3',5'-Cyclic AMP + H2O <=> AMP (R00191, EC 3.1.4.53). Catalysed by 3',5'-cyclic-AMP phosphodiesterase: HMI60_07195.
  dATP <=> dADP. dATP + Pyruvate <=> dADP + Phosphoenolpyruvate (R01138, EC 2.7.1.40). Catalysed by pyruvate kinase: pyk.
  dADP <=> dAMP. ATP + dAMP <=> ADP + dADP (R01547, EC 2.7.4.3). Catalysed by adenylate kinase: HMI60_14200, HMI60_16550.
  dAMP <=> Deoxyadenosine. dAMP + H2O <=> Deoxyadenosine + Orthophosphate (R02088, EC 3.1.3.5). Catalysed by 5'-nucleotidase: HMI60_07975; 5'-nucleotidase: HMI60_06615.
  Deoxyadenosine <=> Deoxyinosine. Deoxyadenosine + H2O <=> Deoxyinosine + Ammonia (R02556, EC 3.5.4.4). Catalysed by adenosine deaminase: HMI60_10145.
  Deoxyadenosine <=> Adenine. Deoxyadenosine + Orthophosphate <=> Adenine + 2-Deoxy-D-ribose 1-phosphate (R02557, EC 2.4.2.1). Catalysed by purine-nucleoside phosphorylase: HMI60_10795.
  Methanesulfonic acid <=> Sulfite. Methanesulfonic acid + Reduced FMN + Oxygen <=> FMN + Sulfite + H2O + Formaldehyde (R10206, EC 1.14.14.34, 1.14.14.5). Catalysed by FMN reductase: HMI60_19885.
  Inosine <=> Hypoxanthine. Inosine + H2O <=> Hypoxanthine + D-Ribose (R01770, EC 3.2.2.2). Catalysed by inosine/uridine nucleosidase: HMI60_17625.
  Hypoxanthine <=> Adenine. Adenine + H2O <=> Hypoxanthine + Ammonia (R01244, EC 3.5.4.2). Catalysed by adenine deaminase: HMI60_09500.
  Hypoxanthine <=> Deoxyinosine. Deoxyinosine + Orthophosphate <=> Hypoxanthine + 2-Deoxy-D-ribose 1-phosphate (R02748, EC 2.4.2.1). Catalysed by purine-nucleoside phosphorylase: HMI60_10795.
  IMP <=> Hypoxanthine. IMP + Diphosphate <=> Hypoxanthine + 5-Phospho-alpha-D-ribose 1-diphosphate (R01132, EC 2.4.2.8). Catalysed by hypoxanthine phosphoribosyltransferase: hpt.
  Dimethylallyl diphosphate <=> tRNA containing 6-isopentenyladenosine. Dimethylallyl diphosphate + tRNA adenine <=> Diphosphate + tRNA containing 6-isopentenyladenosine (R01122, EC 2.5.1.75). Catalysed by tRNA dimethylallyltransferase: miaA (HMI60_11760).
  3-Methyl-2-oxobutanoic acid <=> L-Valine. L-Valine + Pyruvate <=> 3-Methyl-2-oxobutanoic acid + L-Alanine (R01215, EC 2.6.1.66). Catalysed by alanine-synthesizing transaminase: HMI60_13645, HMI60_17485.
  3-Methyl-2-oxobutanoic acid <=> [Dihydrolipoyllysine-residue (2-methylpropanoyl)transferase] S-(2-methylpropanoyl)dihydrolipoyllysine. 3-Methyl-2-oxobutanoic acid + Enzyme N6-(lipoyl)lysine <=> [Dihydrolipoyllysine-residue (2-methylpropanoyl)transferase] S-(2-methylpropanoyl)dihydrolipoyllysine + CO2 (R01701, EC 1.2.4.4). Catalysed by 2-oxoisovalerate dehydrogenase E1 component subunit alpha: pdhA, HMI60_12200; 2-oxoisovalerate dehydrogenase E1 component subunit beta: HMI60_11385, HMI60_12205, HMI60_15250, HMI60_18855.
  2-Oxobutanoate <=> 2-(alpha-Hydroxypropyl)thiamine diphosphate. 2-Oxobutanoate + Thiamin diphosphate <=> 2-(alpha-Hydroxypropyl)thiamine diphosphate + CO2 (R10996, EC 1.2.4.4). Catalysed by 2-oxoisovalerate dehydrogenase E1 component subunit alpha: pdhA, HMI60_12200; 2-oxoisovalerate dehydrogenase E1 component subunit beta: HMI60_11385, HMI60_12205, HMI60_15250, HMI60_18855.
  2-(alpha-Hydroxypropyl)thiamine diphosphate <=> Enzyme N6-(S-propyldihydrolipoyl)lysine. 2-(alpha-Hydroxypropyl)thiamine diphosphate + Enzyme N6-(lipoyl)lysine <=> Enzyme N6-(S-propyldihydrolipoyl)lysine + Thiamin diphosphate (R10997, EC 1.2.4.4). Catalysed by 2-oxoisovalerate dehydrogenase E1 component subunit alpha: pdhA, HMI60_12200; 2-oxoisovalerate dehydrogenase E1 component subunit beta: HMI60_11385, HMI60_12205, HMI60_15250, HMI60_18855.
  (S)-3-Methyl-2-oxopentanoic acid <=> [Dihydrolipoyllysine-residue (2-methylpropanoyl)transferase] S-(2-methylbutanoyl)dihydrolipoyllysine. (S)-3-Methyl-2-oxopentanoic acid + Enzyme N6-(lipoyl)lysine <=> [Dihydrolipoyllysine-residue (2-methylpropanoyl)transferase] S-(2-methylbutanoyl)dihydrolipoyllysine + CO2 (R04225, EC 1.2.4.4). Catalysed by 2-oxoisovalerate dehydrogenase E1 component subunit alpha: pdhA, HMI60_12200; 2-oxoisovalerate dehydrogenase E1 component subunit beta: HMI60_11385, HMI60_12205, HMI60_15250, HMI60_18855.
  (S)-2-Methylbutanoyl-CoA <=> [Dihydrolipoyllysine-residue (2-methylpropanoyl)transferase] S-(2-methylbutanoyl)dihydrolipoyllysine. (S)-2-Methylbutanoyl-CoA + Enzyme N6-(dihydrolipoyl)lysine <=> CoA + [Dihydrolipoyllysine-residue (2-methylpropanoyl)transferase] S-(2-methylbutanoyl)dihydrolipoyllysine (R03174, EC 2.3.1.168). Catalysed by 2-oxoisovalerate dehydrogenase E2 component (dihydrolipoyl transacylase): HMI60_11390, HMI60_15245, HMI60_18850.
  alpha-D-Glucose <=> D-Fructose (R00878, EC 5.3.1.5). Catalysed by xylose isomerase: xylA (HMI60_17920).
  D-Fructose <=> D-Fructose 6-phosphate. ATP + D-Fructose <=> ADP + D-Fructose 6-phosphate (R00760, EC 2.7.1.4). Catalysed by fructokinase: HMI60_00390, HMI60_06110, HMI60_07280.
  D-Fructose 1-phosphate <=> Glycerone phosphate. D-Fructose 1-phosphate <=> Glycerone phosphate + D-Glyceraldehyde (R02568, EC 4.1.2.13). Catalysed by fructose-bisphosphate aldolase, class II: fbaA, HMI60_11100.
  D-Fructose 1-phosphate <=> D-Fructose 1,6-bisphosphate. ATP + D-Fructose 1-phosphate <=> ADP + D-Fructose 1,6-bisphosphate (R13203, EC 2.7.1.56). Catalysed by 1-phosphofructokinase: HMI60_05660.
  D-Fructose <=> D-Fructose 1-phosphate. Protein N(pi)-phospho-L-histidine + D-Fructose <=> Protein histidine + D-Fructose 1-phosphate (R03232, EC 2.7.1.202). Catalysed by fructose PTS system EIIA component: HMI60_13865; fructose PTS system EIIBC or EIIC component: HMI60_05655.
  alpha-D-Glucose <=> beta-D-Glucose (R01602, EC 5.1.3.3). Catalysed by aldose 1-epimerase: HMI60_10275, HMI60_17950.
  beta-D-Glucose <=> beta-D-Glucose 6-phosphate. ATP + beta-D-Glucose <=> ADP + beta-D-Glucose 6-phosphate (R01600, EC 2.7.1.2). Catalysed by glucokinase: HMI60_00330, HMI60_01095, HMI60_07855, HMI60_11090.
